Cardiolipin Biosynthesis CL(20:3(11Z,14Z,17Z)/20:5(5Z,8Z,11Z,14Z,17Z)/18:0/16:0) (SMP0251738)

Organism: Homo sapiens
Category: Metabolite Pathway / Metabolic

Description
Cardiolipin (CL) is an important component of the inner mitochondrial membrane where it constitutes about 20% of the total lipid composition. It is essential for the optimal function of numerous enzymes that are involved in mitochondrial energy metabolism (Wikipedia). Cardiolipin biosynthesis occurs mainly in the mitochondria, but there also exists an alternative synthesis route for CDP-diacylglycerol that takes place in the endoplasmic reticulum. This second route may supplement this pathway. All membrane-localized enzymes are coloured dark green in the image. First, dihydroxyacetone phosphate (or glycerone phosphate) from glycolysis is used by the cytosolic enzyme glycerol-3-phosphate dehydrogenase [NAD(+)] to synthesize sn-glycerol 3-phosphate. Second, the mitochondrial outer membrane enzyme glycerol-3-phosphate acyltransferase esterifies an acyl-group to the sn-1 position of sn-glycerol 3-phosphate to form 1-acyl-sn-glycerol 3-phosphate (lysophosphatidic acid or LPA). Third, the enzyme 1-acyl-sn-glycerol-3-phosphate acyltransferase converts LPA into phosphatidic acid (PA or 1,2-diacyl-sn-glycerol 3-phosphate) by esterifying an acyl-group to the sn-2 position of the glycerol backbone. PA is then transferred to the inner mitochondrial membrane to continue cardiolipin synthesis. Fourth, magnesium-dependent phosphatidate cytidylyltransferase catalyzes the conversion of PA into CDP-diacylglycerol. Fifth, CDP-diacylglycerol--glycerol-3-phosphate 3-phosphatidyltransferase synthesizes phosphatidylglycerophosphate (PGP). Sixth, phosphatidylglycerophosphatase and protein-tyrosine phosphatase dephosphorylates PGP to form phosphatidylglycerol (PG). Last, cardiolipin synthase catalyzes the synthesis of cardiolipin by transferring a phosphatidyl group from a second CDP-diacylglycerol to PG. It requires a divalent metal cation cofactor.

Reactions among these elements
1. Dihydroxyacetone phosphate + NADH => Glycerol 3-phosphate + NAD; catalyst: Glycerol-3-phosphate dehydrogenase [NAD(+)], cytoplasmic (GPD1)

Proteins
Glycerol-3-phosphate dehydrogenase [NAD(+)], cytoplasmic (GPD1, P21695); 1-Acyl-sn-glycerol-3-phosphate acyltransferase epsilon (AGPAT5, Q9NUQ2); Phosphatidate cytidylyltransferase 2 (CDS2, O95674); CDP-diacylglycerol--glycerol-3-phosphate 3-phosphatidyltransferase, mitochondrial (PGS1, Q32NB8); Phosphatidylglycerophosphatase and protein-tyrosine phosphatase 1 (PTPMT1, Q8WUK0); Cardiolipin synthase (CRLS1, Q9UJA2)

Metabolites
CDP-DG(18:0/16:0); Cytidine monophosphate; Cytidine triphosphate; Dihydroxyacetone phosphate; Eicosapentaenoyl-CoA; Eicosatrienoyl-CoA; Glycerol 3-phosphate; NAD; NADH; PG(16:0/16:0)

References
PMID 16678169, PMID 21173190, PMID 22409430, PMID 16460752, PMID 24549054, PMID 7772607, PMID 14702039, PMID 17974005